One subsystem of Phycisphaera-mikurensis (paromita98/RECONSTRUCTION-OF-GENOME-SCALE-METABOLIC-MODEL), a genome-scale metabolic model of Phycisphaera mikurensis: 33 reactions.

1. Butanoate:CoA ligase (AMP-forming), EC 6.2.1.3
   ATP + CoA + Butyrate -> H+ + AMP + PPi + Butyryl-CoA  (cytosol)

2. Palmitate:CoA ligase (AMP-forming), EC 6.2.1.3
   ATP + CoA + Palmitate -> H+ + AMP + PPi + Palmitoyl-CoA  (cytosol)

3. FACOAL140(ISO), EC 6.2.1.3
   ATP + CoA + fa1 -> AMP + PPi + fa1coa  (cytosol)

4. FACOAL150(anteiso), EC 6.2.1.3
   ATP + CoA + fa4 -> AMP + PPi + fa4coa  (cytosol)

5. FACOAL150(ISO), EC 6.2.1.3
   ATP + CoA + fa3 -> AMP + PPi + fa3coa  (cytosol)

6. FACOAL160(ISO), EC 6.2.1.3
   ATP + CoA + fa6 -> AMP + PPi + fa6coa  (cytosol)

7. FACOAL170(anteiso), EC 6.2.1.3
   ATP + CoA + fa12 -> AMP + PPi + fa12coa  (cytosol)

8. FACOAL170(ISO), EC 6.2.1.3
   ATP + CoA + fa11 -> AMP + PPi + fa11coa  (cytosol)

9. acyl-coenzyme A ligase, EC 6.2.1.3
   ATP + CoA + Myristic acid -> H+ + AMP + PPi + Myristoyl-CoA  (cytosol)

10. fatty-acid-CoA ligase (decanoate transport via vectoral Co-A coupling), EC 6.2.1.3
   ATP [cytosol] + CoA [cytosol] + H+ [extracellular space] + Decanoate [extracellular space] -> 2 H+ [cytosol] + AMP [cytosol] + PPi [cytosol] + Decanoyl-CoA [cytosol]

11. fatty-acid-CoA ligase (dodecanoate transport via vectoral Co-A coupling), EC 6.2.1.3
   ATP [cytosol] + CoA [cytosol] + H+ [extracellular space] + ddca [extracellular space] -> 2 H+ [cytosol] + AMP [cytosol] + PPi [cytosol] + Lauroyl-CoA [cytosol]

12. fatty-acid-CoA ligase (tetradecanoate transport via vectoral Co-A coupling), EC 6.2.1.3
   ATP [cytosol] + CoA [cytosol] + H+ [extracellular space] + Myristic acid [extracellular space] -> 2 H+ [cytosol] + AMP [cytosol] + PPi [cytosol] + Myristoyl-CoA [cytosol]

13. fatty-acid-CoA ligase (tetradecenoate transport via vectoral Co-A coupling), EC 6.2.1.3
   ATP [cytosol] + CoA [cytosol] + H+ [extracellular space] + tetradecenoate [extracellular space] -> H+ [cytosol] + AMP [cytosol] + PPi [cytosol] + Tetradecenoyl-CoA [cytosol]

14. fatty-acid-CoA ligase (hexadecanoate transport via vectoral Co-A coupling), EC 6.2.1.3
   ATP [cytosol] + CoA [cytosol] + H+ [extracellular space] + Palmitate [extracellular space] -> 2 H+ [cytosol] + AMP [cytosol] + PPi [cytosol] + Palmitoyl-CoA [cytosol]

15. fatty-acid-CoA ligase (hexadecenoate transport via vectoral Co-A coupling), EC 6.2.1.3
   ATP [cytosol] + CoA [cytosol] + H+ [extracellular space] + hexadecenoate [extracellular space] -> H+ [cytosol] + AMP [cytosol] + PPi [cytosol] + Hexadecenoyl-CoA [cytosol]

16. fatty-acid-CoA ligase (octadecanoate transport via vectoral Co-A coupling), EC 6.2.1.3
   ATP [cytosol] + CoA [cytosol] + H+ [extracellular space] + ocdca [extracellular space] -> 2 H+ [cytosol] + AMP [cytosol] + PPi [cytosol] + strcoa [cytosol]

17. fatty-acid-CoA ligase (octadecenoate transport via vectoral Co-A coupling), EC 6.2.1.3
   ATP [cytosol] + CoA [cytosol] + H+ [extracellular space] + octadecenoate [extracellular space] -> H+ [cytosol] + AMP [cytosol] + PPi [cytosol] + Octadecenoyl-CoA [cytosol]

18. fatty-acid-CoA ligase (hexanoate transport via vectoral Co-A coupling), EC 6.2.1.3
   ATP [cytosol] + CoA [cytosol] + H+ [extracellular space] + Hexanoate [extracellular space] -> 2 H+ [cytosol] + AMP [cytosol] + PPi [cytosol] + Hexanoyl-CoA [cytosol]

19. fatty-acid-CoA ligase (octanoate transport via vectoral Co-A coupling), EC 6.2.1.3
   ATP [cytosol] + CoA [cytosol] + H+ [extracellular space] + octanoate [extracellular space] -> 2 H+ [cytosol] + AMP [cytosol] + PPi [cytosol] + Octanoyl-CoA [cytosol]

20. octanoyl-CoA ligase, EC 6.2.1.3
   ATP + CoA + octanoate -> H+ + AMP + PPi + Octanoyl-CoA  (cytosol)

21. fatty-acid--CoA ligase (octadecynoate), EC 6.2.1.3
   ATP + CoA + octadecynoate -> AMP + PPi + Octadecynoyl-CoA  (cytosol)

22. acyl-coenzyme A ligase, EC 6.2.1.3
   ATP + CoA + ocdca -> H+ + AMP + PPi + strcoa  (cytosol)

23. acyl-coenzyme A ligase, EC 6.2.1.3
   ATP + CoA + ddca -> H+ + AMP + PPi + Lauroyl-CoA  (cytosol)

24. fatty-acid--CoA ligase (decanoate), peroxisomal, EC 6.2.1.3
   ATP + CoA + Decanoate -> H+ + AMP + PPi + Decanoyl-CoA  (cytosol)

25. fatty-acid--CoA ligase (Iso-C16:1), EC 6.2.1.3
   ATP + CoA + Fatty acid (Iso-C16:1) <-> H+ + AMP + PPi + Iso-C16:1 CoA  (cytosol)

26. fatty-acid--CoA ligase (anteiso-C17:1), EC 6.2.1.3
   ATP + CoA + Fatty acid (Anteiso-C17:1) <-> H+ + AMP + PPi + Anteiso-C17:1 CoA  (cytosol)

27. fatty-acid--CoA ligase (Iso-C17:1), EC 6.2.1.3
   ATP + CoA + Fatty acid (Iso-C17:1) <-> H+ + AMP + PPi + Iso-C17:1 CoA  (cytosol)

28. fatty-acid--CoA ligase (Iso-C14:0), EC 6.2.1.3
   ATP + CoA + fa1 -> AMP + PPi + Iso-C14:0 CoA  (cytosol)

29. fatty-acid--CoA ligase (anteiso-C15:0), EC 6.2.1.3
   ATP + CoA + fa4 -> AMP + PPi + Anteiso-C15:0 CoA  (cytosol)

30. fatty-acid--CoA ligase (Iso-C15:0), EC 6.2.1.3
   ATP + CoA + fa3 -> AMP + PPi + Iso-C15:0 CoA  (cytosol)

31. fatty-acid--CoA ligase (Iso-C16:0), EC 6.2.1.3
   ATP + CoA + fa6 -> AMP + PPi + Iso-C16:0 CoA  (cytosol)

32. fatty-acid--CoA ligase (Iso-C17:0), EC 6.2.1.3
   ATP + CoA + fa11 -> AMP + PPi + Iso-C17:0 CoA  (cytosol)

33. acyl coa transferase (c18:1(c9)), EC 6.2.1.3
   ATP + CoA + Oleate -> H+ + AMP + PPi + cis-octadec-9-enoyl-coa  (cytosol)

Subsystem: wax esters biosynthesis II